78346.15 (emmamglass/ProbioticsAndWomensHealth): Chlorocyclohexane and chlorobenzene degradation
Organism: Bifidobacterium ruminantium
6 reactions and 3 genes.
The model file names no subsystems; reactions are grouped by the subsystem or pathway that their identifiers have in BiGG, VMH, KEGG or MetaCyc, so a group may be only a fragment of its pathway.
Gene identifiers with a prefix, such as llu:AKJ09_01258, appear to be sequence matches in KEGG and can belong to other species.

1. 4-carboxymethylenebut-2-en-4-olide lactonohydrolase (rxn38509_c), EC 3.1.1.45
   trans-4-Carboxymethylenebut-2-en-4-olide + H2O <=> Maleylacetate + H+  (cytosol)
   Genes: llu:AKJ09_01258

2. 4-Carboxymethylenebut-2-en-4-olide lactonohydrolase (rxn38059_c), EC 3.1.1.45
   4-Carboxymethylenebut-2-en-4-olide + H2O <=> H+ + Maleylacetate  (cytosol)
   Genes: llu:AKJ09_01258

3. 4-carboxymethylenebut-2-en-4-olide lactonohydrolase (rxn04650_c), EC 3.1.1.45
   2,5-Dichloro-carboxymethylenebut-2-en-4-olide + H2O => 2,5-Dichloro-4-oxohex-2-enedioate + H+  (cytosol)
   Genes: llu:AKJ09_01258

4. 2,3,5-trichlorodienelactone lactonohydrolase (rxn15998_c), EC 3.1.1.45
   2,3,5-Trichlorodienelactone + H2O => 2,3,5-Trichloromaleylacetate + H+  (cytosol)
   Genes: llu:AKJ09_01258

5. Protoanemonin lactonohydrolase (rxn03800_c), EC 3.1.1.45
   Protoanemonin + H2O <=> cis-Acetylacrylate + H+  (cytosol)
   Genes: llu:AKJ09_01258

6. Chloroacetic acid halidohydrolase (rxn03599_c), EC 3.8.1.2, 3.8.1.3
   Chloroacetic acid + H2O <=> Cl- + H+ + Glycolate  (cytosol)
   Genes: bde:BDP_1099 or bbp:BBPR_0627